Histidine metabolism in Peptoniphilus indolicus ATCC 29427
Subsystem of AGORA 1.03 Peptoniphilus indolicus ATCC 29427, a genome-scale metabolic model of Peptoniphilus indolicus ATCC 29427. It holds 6 reactions and 13 genes.

reaction | equation | compartment | EC | gene rule | PMID
Histidase | L-histidine → Ammonium + Urocanate | cytosol | - | g.28898.CDS.1449 or g.28898.CDS.349 or g.28898.CDS.1659 | -
Urocanase | H2O + Urocanate → 4-Imidazolone-5-propanoate | cytosol | 4.2.1.49 | g.28898.CDS.1603 or g.28898.CDS.1827 | -
Imidazolonepropionase | 4-Imidazolone-5-propanoate + H2O → N-Formimidoyl-L-glutamate + H+ | cytosol | 3.5.2, 3.5.2.7 | (g.28898.CDS.1100 or g.28898.CDS.1708) or (g.28898.CDS.620 or g.28898.CDS.448) | -
formimidoylglutamase | N-Formimidoyl-L-glutamate + H2O + H+ → Formamide + L-glutamate(1-) | cytosol | 3.5.3.8 | g.28898.CDS.358 or g.28898.CDS.520 | -
histidinol-phosphatase | H2O + L-Histidinol phosphate → L-Histidinol + phosphate | cytosol | 3.1.3.15 | g.28898.CDS.428 | -
iad[c] amidohydrolase | H2O + Indole-3-acetamide → indole-3-acetate + Ammonium | cytosol | - | g.28898.CDS.1822 | -

Genes: g.28898.CDS.358, g.28898.CDS.520, g.28898.CDS.1449, g.28898.CDS.349, g.28898.CDS.1659, g.28898.CDS.428, g.28898.CDS.1822, g.28898.CDS.1100, g.28898.CDS.1708, g.28898.CDS.620, g.28898.CDS.448, g.28898.CDS.1603, g.28898.CDS.1827